One subsystem of 210007.7 (emmamglass/PATHGENN), a genome-scale metabolic model of Streptococcus mutans UA159: 25 reactions and 24 genes.
The model file names no subsystems; reactions are grouped by the subsystem or pathway that their identifiers have in BiGG, VMH, KEGG or MetaCyc, so a group may be only a fragment of its pathway.
Identifiers like str:Sterm_3458 are KEGG genes, often of other species, which seem to stand in for this genome's matching genes.

- beta-Lactose + Protein N-pros-phosphohistidine <-> Lactose-6-phosphate + Protein histidine in the cytosol. Protein-N(pai)-phosphohistidine:sugar N(pai)-phosphotransferase (EC 2.7.1.69), encoded by str:Sterm_3458 or smu:SMU_1492 or smu:SMU_1491 or sha:SH0846.
- H2O + Lactose-6-phosphate <-> beta-D-Glucose + 6-Phospho-D-galactose in the cytosol. Lactose 6-phosphate 6-phosphogalactohydrolase (EC 3.2.1.85), encoded by smu:SMU_1490.
- 6-Phospho-D-galactose <-> D-Tagatose 6-phosphate in the cytosol. D-Galactose 6-phosphate ketol-isomerase (EC 5.3.1.26), encoded by smu:SMU_1495 or smu:SMU_1496.
- D-Tagatose 6-phosphate + ATP <-> D-Tagatose 1,6-biphosphate + ADP + H+ in the cytosol. ATP:D-tagatose-6-phosphate 1-phosphotransferase (EC 2.7.1.11, 2.7.1.144, 2.7.1.56), encoded by smu:SMU_1494 or smu:SMU_1191.
- D-Tagatose 1,6-biphosphate <-> Glycerone-phosphate + Glyceraldehyde3-phosphate in the cytosol. D-Tagatose 1,6-Bisphosphate D-Glyceraldehyde-3-Phosphate-Lyase (Glycerone-Phosphate-Forming) (EC 4.1.2.40), encoded by sus:Acid_1436 or smu:SMU_116 or smu:SMU_1493.
- CTP + D-Tagatose 6-phosphate <-> H+ + CDP + D-Tagatose 1,6-biphosphate in the cytosol. CTP:D-Tagatose 6-phosphate 1-phosphotransferase (EC 2.7.1.11), encoded by smu:SMU_1191.
- ITP + D-Tagatose 6-phosphate <-> H+ + IDP + D-Tagatose 1,6-biphosphate in the cytosol. ITP:D-Tagatose 6-phosphate 1-phosphotransferase (EC 2.7.1.11), encoded by smu:SMU_1191.
- UTP + D-Tagatose 6-phosphate <-> UDP + H+ + D-Tagatose 1,6-biphosphate in the cytosol. UTP:D-Tagatose 6-phosphate 1-phosphotransferase (EC 2.7.1.11), encoded by smu:SMU_1191.
- N-Acetyl-beta-D-galactosamine + Protein N-pros-phosphohistidine <-> N-Acetyl-D-galactosamine 6-phosphate + Protein histidine in the cytosol. Protein-N(pai)-phosphohistidine:N-Acetyl-D-galactosamine N(pai)-phosphotransferase (EC 2.7.1.69), encoded by smu:SMU_1961c.
- D-Chondrosamine + Protein N-pros-phosphohistidine <-> D-Galactosamine 6-phosphate + Protein histidine in the cytosol. Protein-N(Pai)-Phosphohistidine:D-Galactosamine N(Pai)-Phosphotransferase (EC 2.7.1.69), encoded by smu:SMU_1961c.
- Stachyose + H2O <-> Manninotriose + D-Fructose in the cytosol. Stachyose Fructohydrolase (EC 3.2.1.26), encoded by smu:SMU_1843.
- H2O + Sucrose <-> D-Fructose + ALPHA-D-GLUCOSE in the cytosol. Sucrose Alpha-Glucohydrolase (EC 3.2.1.10, 3.2.1.20, 3.2.1.26), encoded by cbe:Cbei_0735 or smu:SMU_1843 or pbu:L21SP3_01632 or laci:CW733_16145.
- Melitose + H2O <-> Melibiose + D-Fructose in the cytosol. Raffinose Fructohydrolase (EC 3.2.1.26), encoded by smu:SMU_1843.
- H2O + Melibiose <-> alpha-D-Galactose + ALPHA-D-GLUCOSE in the cytosol. Melibiose Galactohydrolase (EC 3.2.1.22), encoded by smu:SMU_877.
- H2O + Melitose <-> Sucrose + alpha-D-Galactose in the cytosol. R06070 (EC 3.2.1.-, 3.2.1.22), encoded by smu:SMU_877.
- H2O + Stachyose <-> Melitose + alpha-D-Galactose in the cytosol. R03634 (EC 3.2.1.22), encoded by smu:SMU_877.
- H2O + Manninotriose <-> Galactose + Melibiose in the cytosol. Manninotriose Galactohydrolase (EC 3.2.1.22), encoded by smu:SMU_877.
- Galactose + ATP <-> ADP + H+ + D-Galactose 1-phosphate in the cytosol. ATP:D-galactose 1-phosphotransferase (EC 2.7.1.6), encoded by smu:SMU_886.
- D-Galactose 1-phosphate + UDP-glucose <-> UDP-galactose + Glucose-1-phosphate in the cytosol. UDPglucose:alpha-D-galactose-1-phosphate uridylyltransferase (EC 2.7.7.12), encoded by vao:FA707_01720 or smu:SMU_887.
- UDP-glucose <-> UDP-galactose in the cytosol. 4-epimerase (EC 5.1.3.2), encoded by smu:SMU_2065 or smu:SMU_888.
- Galactosylglycerol + H2O <-> Glycerol + Galactose in the cytosol. Galactosylglycerol Galactohydrolase (EC 3.2.1.22), encoded by smu:SMU_877.
- Melibiitol + H2O <-> Galactose + Sorbitol in the cytosol. Melibiitol Galactohydrolase (EC 3.2.1.22), encoded by smu:SMU_877.
- Epimelibiose + H2O <-> D-Mannose + Galactose in the cytosol. Epimelibiose Galactohydrolase (EC 3.2.1.22), encoded by smu:SMU_877.
- Galactinol + H2O <-> Galactose + L-Inositol in the cytosol. 3-O-Alpha-D-Galactosyl-1D-Myo-Inositol Galactohydrolase (EC 3.2.1.22), encoded by smu:SMU_877.
- H2O -> beta D-Galactose in the cytosol. Galactan Galactohydrolase (EC 3.2.1.145, 3.2.1.23), encoded by arh:AHiyo8_44430.

Genes: str:Sterm_3458, smu:SMU_1492, smu:SMU_1491, sha:SH0846, smu:SMU_1494, smu:SMU_1191, smu:SMU_1961c, vao:FA707_01720, smu:SMU_887, smu:SMU_1495, smu:SMU_1496, smu:SMU_886, cbe:Cbei_0735, smu:SMU_1843, pbu:L21SP3_01632, laci:CW733_16145, sus:Acid_1436, smu:SMU_116, smu:SMU_1493, smu:SMU_2065, smu:SMU_888, arh:AHiyo8_44430, smu:SMU_877, smu:SMU_1490

Subsystem: Galactose metabolism